Model Exported from COBRA Toolbox (hongzhonglu/yeast_GEM_multi_omics_analysis): Transport [c, v]
Organism: Saccharomyces cerevisiae S288C
34 reactions and 9 genes.

- ATP + glutathione + H2O -> ADP + glutathione + H+ + phosphate in the cytoplasm. reduced glutathione via ABC system, encoded by YCF1 [YDR135C].
- glutathione (s_0750) <-> glutathione (s_0753) in the cytoplasm. glutathione transport, encoded by YCF1 [YDR135C] or BPT1 [YLL015W].
- glycogen (s_0773) -> glycogen (s_0774) in the cytoplasm. glycogen vacuolar 'transport' via autophagy, no gene assigned.
- H+ (s_0802) + L-arginine (s_0965) -> H+ (s_0794) + L-arginine (s_0968) in the cytoplasm. L-arganine transport, encoded by YPQ1 [YOL092W] or VBA2 [YBR293W].
- H+ (s_0802) + L-asparagine (s_0972) -> H+ (s_0794) + L-asparagine (s_0969) in the cytoplasm. L-aspartate transport, encoded by AVT3 [YKL146W] or AVT4 [YNL101W].
- H+ (s_0802) + L-glutamine (s_1002) -> H+ (s_0794) + L-glutamine (s_0999) in the cytoplasm. L-glutamine transport, encoded by AVT3 [YKL146W] or AVT4 [YNL101W].
- H+ (s_0802) + L-histidine (s_1006) -> H+ (s_0794) + L-histidine (s_1009) in the cytoplasm. L-histidine transport, vacuolar, encoded by YPQ1 [YOL092W] or VBA2 [YBR293W] or VBA3 [YCL069W] or VBA1 [YMR088C].
- H+ (s_0802) + L-isoleucine (s_1019) -> H+ (s_0794) + L-isoleucine (s_1016) in the cytoplasm. L-isoleucine transport, encoded by AVT3 [YKL146W] or AVT4 [YNL101W].
- H+ (s_0802) + L-leucine (s_1024) -> H+ (s_0794) + L-leucine (s_1021) in the cytoplasm. L-leucine transport, vacuoluar, encoded by AVT3 [YKL146W] or AVT4 [YNL101W].
- H+ (s_0802) + L-lysine (s_1025) -> H+ (s_0794) + L-lysine (s_1028) in the cytoplasm. L-lysine transport, encoded by YPQ1 [YOL092W] or VBA2 [YBR293W] or VBA3 [YCL069W] or VBA1 [YMR088C].
- H+ (s_0802) + L-tyrosine (s_1055) -> H+ (s_0794) + L-tyrosine (s_1051) in the cytoplasm. L-tyrosine transport, encoded by AVT3 [YKL146W] or AVT4 [YNL101W].
- H+ (s_0794) <-> H+ (s_0802) in the cytoplasm. H+ diffusion, no gene assigned.
- trehalose (s_1520) <-> trehalose (s_1522) in the cytoplasm. trehalose vacuolar transport, no gene assigned.
- H2O (s_0803) <-> H2O (s_0810) in the cytoplasm. water diffusion, no gene assigned.
- sodium (s_3775) + potassium (s_3776) + chloride (s_3777) <-> potassium (s_1373) + sodium (s_1437) + chloride (s_3778) in the cytoplasm. Vacuolar cation-chloride cotransporter 1 (Vacuolar homolog of CCC family protein 1), encoded by VHC1 [YBR235W]. added after new annotation (PR #142)
- H+ (s_0794) + Ala-Glu (s_4038) <-> H+ (s_0802) + Ala-Glu (s_4039) in the cytoplasm. L-alanyl-L-glutamate transport in via proton symport, no gene assigned.
- H+ (s_0794) + Ala-Thr (s_4041) <-> H+ (s_0802) + Ala-Thr (s_4042) in the cytoplasm. Ala-Thr transport via proton symport, no gene assigned. added after the Biolog update (PR #149); Ala-Thr_N Source
- H+ (s_0794) + Gly-Met (s_4086) <-> H+ (s_0802) + Gly-Met (s_4087) in the cytoplasm. Gly-Met transport via proton symport, no gene assigned.
- H+ (s_0794) + Gly-Gln (s_4057) <-> H+ (s_0802) + Gly-Gln (s_4058) in the cytoplasm. Gly-Gln transport via proton symport, no gene assigned.
- H+ (s_0794) + Ala-Gln (s_4035) <-> H+ (s_0802) + Ala-Gln (s_4036) in the cytoplasm. Ala-Gln transport via proton symport, no gene assigned.
- H+ (s_0794) + Ala-His (s_4051) <-> H+ (s_0802) + Ala-His (s_4052) in the cytoplasm. Ala-His transport via proton symport, no gene assigned.
- H+ (s_0794) + Ala-Asp (s_4120) <-> H+ (s_0802) + Ala-Asp (s_4121) in the cytoplasm. ala-L-asp-L transport via proton symport, no gene assigned.
- H+ (s_0794) + Gly-Glu (s_4060) <-> H+ (s_0802) + Gly-Glu (s_4061) in the cytoplasm. Gly-Glu transport via proton symport (cytosol to vacuole), no gene assigned. added after the Biolog update (PR #149); Gly-Glu_N Source
- L-methionine (s_1029) <-> L-methionine (s_3758) in the cytoplasm. L-methionine transport, vacuoluar, no gene assigned. added after the Biolog update (PR #149); L-methionine_N Source
- L-threonine (s_1045) <-> L-threonine (s_4043) in the cytoplasm. L-threonine transport, vacuoluar, no gene assigned. added after the Biolog update (PR #149); L-threonine_N Source
- H+ (s_0794) + Met-Ala (s_4144) <-> H+ (s_0802) + Met-Ala (s_3757) in the cytoplasm. Met-Ala transport via proton symport (cytosol to vacuole), no gene assigned. added after the Biolog update (PR #149); Met-Ala_N Source
- H+ (s_0794) + Ala-Leu (s_4169) <-> H+ (s_0802) + Ala-Leu (s_3840) in the cytoplasm. Ala-Leu transport via proton symport (cytosol to vacuole), no gene assigned. added after the Biolog update (PR #149); Ala-Leu_N Source
- H+ (s_0794) + Ala-Gly (s_4171) <-> H+ (s_0802) + Ala-Gly (s_3838) in the cytoplasm. L-alanylglycine transport via proton antiport, no gene assigned.
- H+ (s_0794) + Gly-Asn (s_4054) <-> H+ (s_0802) + Gly-Asn (s_4055) in the cytoplasm. Gly-Asn transport via proton symport, no gene assigned. added after the Biolog update (PR #149); Gly-Asn_N Source
- H+ (s_0794) + L-alanine (s_0955) <-> H+ (s_0802) + L-alanine (s_3759) in the cytoplasm. L-alanine transport in via proton symport, no gene assigned.
- H+ (s_0794) + L-glycine (s_1003) <-> H+ (s_0802) + L-glycine (s_3839) in the cytoplasm. Glycine transport (vacuole), no gene assigned.
- ATP (s_0434) + ADP (s_3883) <-> ADP (s_0394) + ATP (s_3881) in the cytoplasm. ATP transport, no gene assigned.
- D-mannose 6-phosphate (s_0574) <-> D-mannose 6-phosphate (s_3898) in the cytoplasm. D-mannose 6-phosphate transport, no gene assigned.
- H+ (s_0802) + polyphosphate (s_4290) <-> H+ (s_0794) + polyphosphate (s_4018) in the cytoplasm. polyphosphate transport, v-c, no gene assigned. Volatile esters and polyphosphate curation (PR #337)

Genes: YCF1, BPT1, YPQ1, VBA2, AVT3, AVT4, VBA3, VBA1, VHC1